Lipopolysaccharide biosynthesis in an organism or community that the file does not name
Subsystem of bin2.fa_assembly.RAST.mdl (vicru93/Community-scale-metabolic-modelling-in-AD), a genome-scale metabolic model of an organism or community that the file does not name. It holds 12 reactions and 2 genes.
The model file names no subsystems; reactions are grouped by the subsystem or pathway that their identifiers have in BiGG, VMH, KEGG or MetaCyc, so a group may be only a fragment of its pathway.

1. (R)-3-Hydroxytetradecanoly-[acyl-carrier-protein]:UDP-N-acetyl-glucosamine 3-O-(3-hydroxytetradecanoyl)transferase (rxn06729_c0), EC 2.3.1.129
   UDP-N-acetylglucosamine + H+ + HMA -> UDP-3-O-(beta-hydroxymyristoyl)-N-acetylglucosamine + ACP  (cytosol)
   Genes: bin2.fa_assembly.RAST.CDS.417_mRNA and bin2.fa_assembly.RAST.CDS.417
   Rhea 13928, 13926; KEGG R04567; MetaNetX MNXR105028

2. UDP-3-O-[(3R)-3-hydroxymyristoyl]-N-acetylglucosamine amidohydrolase (rxn03146_c0), EC 3.5.1.108
   H2O + UDP-3-O-(beta-hydroxymyristoyl)-N-acetylglucosamine -> Acetate + UDP-3-O-(beta-hydroxymyristoyl)-D-glucosamine  (cytosol)
   Rhea 25212, 25210; KEGG R04587; MetaNetX MNXR142041, MNXR105110

3. (3R)-3-hydroxymyristoyl-[acyl-carrier protein]:UDP-3-O-[(3R)-3-hydroxymyristoyl]-alpha-D-glucosamine N-acetyltransferase (rxn06723_c0), EC 2.3.1.191
   UDP-3-O-(beta-hydroxymyristoyl)-D-glucosamine + HMA -> UDP-2,3-bis(3-hydroxytetradecanoyl)glucosamine + ACP  (cytosol)
   Rhea 17818, 17820; KEGG R04550; MetaNetX MNXR138889, MNXR142219

4. UDP-2,3-bis(3-hydroxytetradecanoyl)glucosamine:2,3-bis-(3-hydroxytetradecanoyl)-alpha-D-glucosaminyl-1-phosphate 2,3-bis(3-hydroxytetradecanoyl)-glucosaminyltransferase (rxn03159_c0), EC 2.4.1.182
   UDP-2,3-bis(3-hydroxytetradecanoyl)glucosamine + Lipid X -> UDP + Lipid A disaccharide  (cytosol)
   Rhea 22669, 22671; KEGG R04606; MetaNetX MNXR101119

5. ATP:2,3,2',3'-tetrakis(3-hydroxytetradecanoyl)-D-glucosaminyl-beta-D-1,6-glucosaminyl-alpha-phosphate 4-O'-phosphotransferase (rxn03181_c0), EC 2.7.1.130
   Lipid A disaccharide + ATP -> Lipid IV(A) + ADP + H+  (cytosol)
   Rhea 20701, 20703; KEGG R04657; MetaNetX MNXR104762

6. CMP-3-deoxy-D-manno-oct-2-ulosonate:lipid IVA 3-deoxy-D-manno-oct-2-ulosonate transferase (rxn03182_c0), EC 2.4.99.12
   CMP-KDO + Lipid IV(A) -> CMP + H+ + KDO-lipid IV(A)  (cytosol)
   Rhea 28069, 28067; KEGG R04658; MetaNetX MNXR101683

7. CMP-3-deoxy-D-manno-oct-2-ulosonate:(KDO)-lipid IVA 3-deoxy-D-manno-oct-2-ulosonate transferase (rxn03439_c0), EC 2.4.99.13
   KDO-lipid IV(A) + CMP-KDO -> CMP + H+ + kdo2-lipid iva  (cytosol)
   Rhea 28065, 28063; KEGG R06285, R05074; MetaNetX MNXR101684

8. Endotoxin Synthesis (lauroyl transferase) (rxn06865_c0), EC 2.3.1.-, 2.3.1.241
   kdo2-lipid iva + Dodecanoyl-ACP -> Lauroyl-KDO2-lipid IV(A) + ACP  (cytosol)
   Rhea 28443, 28445; KEGG R05146; MetaNetX MNXR116017, MNXR109353

9. UDP-2,3-bis[(3R)-3-hydroxymyristoyl]-alpha-D-glucosamine 2,3-bis[(3R)-3-hydroxymyristoyl]-beta-D-glucosaminyl 1-phosphate phosphohydrolase (rxn03130_c0), EC 3.6.1.54
   H2O + UDP-2,3-bis(3-hydroxytetradecanoyl)glucosamine -> 2 H+ + UMP + Lipid X  (cytosol)
   Rhea 25214, 25216; KEGG R04549; MetaNetX MNXR105170

10. phosphoenolpyruvate:D-arabinose-5-phosphate C-(1-carboxyvinyl)transferase (phosphate-hydrolysing, 2-carboxy-2-oxoethyl-forming) (rxn02331_c0), EC 2.5.1.55, 4.1.2.16
   H2O + Phosphoenolpyruvate + D-Arabinose5-phosphate -> 3-Deoxy-D-manno-octulosonate8-phosphate + Phosphate  (cytosol)
   Rhea 14056, 14054; KEGG R03254; MetaNetX MNXR100934

11. 3-Deoxy-D-manno-octulosonate-8-phosphate 8-phosphohydrolase (rxn02404_c0), EC 3.1.3.45
   H2O + 3-Deoxy-D-manno-octulosonate8-phosphate -> KDO + Phosphate  (cytosol)
   Rhea 11503, 11501; KEGG R03350; MetaNetX MNXR108110, MNXR100933

12. CTP:3-deoxy-D-manno-octulosonate cytidylyltransferase (rxn02405_c0), EC 2.7.7.38
   CTP + KDO -> CMP-KDO + PPi + H+  (cytosol)
   Rhea 23449, 23451; KEGG R03351; MetaNetX MNXR108111

Genes: bin2.fa_assembly.RAST.CDS.417_mRNA, bin2.fa_assembly.RAST.CDS.417